Lreu_TMW1_112 (Lactobacillus_reuteri_MM41A_GEM): Anaplerotic Reactions
Organism: Limosilactobacillus reuteri
4 reactions and 8 genes.
The model file names no subsystems; reactions are grouped by the subsystem or pathway that their identifiers have in BiGG, VMH, KEGG or MetaCyc, so a group may be only a fragment of its pathway.

- L-Malate + NAD+ -> CO2 + NADH + Pyruvate in the cytosol. Malic enzyme (NAD) (EC 1.1.1.38, 1.1.1.39), encoded by HF82_RS07585. Rhea 12653, 12654; KEGG R00214; MetaNetX MNXR101446.
- H2O + Diphosphate -> H+ + 2 Phosphate in the cytosol. Inorganic diphosphatase (EC 3.6.1.1), encoded by HF82_RS05185 or (HF82_RS00605 or b2744_missing or b4226_missing). Rhea 24576, 24577; KEGG R00004; MetaNetX MNXR100808.
- H2O + Inorganic triphosphate -> H+ + Phosphate + Diphosphate in the cytosol. Inorganic triphosphatase (EC 3.6.1.25), encoded by (HF82_RS00605 or b2744_missing) or (lp_0841_missing or HF82_RS00605 or HF82_RS01470). Rhea 14157, 14158; KEGG R00138; MetaNetX MNXR103069.
- ATP + Oxaloacetate -> ADP + CO2 + Phosphoenolpyruvate in the cytosol. phosphoenolpyruvate carboxykinase (EC 4.1.1.49), encoded by HF82_RS03820. Rhea 18617, 18618; KEGG R00341; MetaNetX MNXR103099.

Genes: HF82_RS07585, HF82_RS05185, HF82_RS00605, b2744_missing, b4226_missing, lp_0841_missing, HF82_RS01470, HF82_RS03820